Oscillatoria-nigro-viridis (paromita98/RECONSTRUCTION-OF-GENOME-SCALE-METABOLIC-MODEL): chlorophyll a biosynthesis II
Organism: an organism or community that the file does not name
5 reactions and 2 genes.

reaction | equation | compartment | EC | gene rule | PMID
rxn01487_c0: geranylgeranyl reductase | 3 H+ + 3 NADPH + Geranylgeranyl diphosphate => 3 NADP + Phytyl diphosphate | cytosol | 1.3.1.83 | NC_019729_1_6843848_6842673 | -
rxn04161_c0: chlorophyllide-a:phytyl-diphosphate phytyltransferase | H+ + Phytyl diphosphate + Chlorophyllide <=> PPi + Chlorophyll a | cytosol | 2.5.1.62 | NC_019729_1_935951_936886 | -
rxn15937_c0: chlorophyllide-b:phytyl-diphosphate phytyltransferase | Phytyl diphosphate + Chlorophyllide b <=> PPi + H+ + Chlorophyll b | cytosol | 2.5.1.62 | NC_019729_1_935951_936886 | -
rxn04159_c0: chlorophyllide-a:NADP+ oxidoreductase | H+ + NADPH + Divinyl chlorophyllide a => NADP + Chlorophyllide | cytosol | 1.3.1.75 | - | -
rxn04705_c0: chlorophyllide-a:NADP+ oxidoreductase | H+ + NADPH + Divinylprotochlorophyllide => NADP + Protochlorophyllide | cytosol | 1.3.1.75 | - | -